Listeria_monocytogenes_EGD-e_SEED_model (yw595/SEED): MLST
Organism: Listeria monocytogenes EGD
5 reactions and 5 genes.

1. Acetyl-CoA:orthophosphate acetyltransferase, EC 2.3.1.8
   Phosphate + Acetyl-CoA + H+ <-> CoA + Acetylphosphate  (cytosol)
   Genes: peg.2094

2. ATP:(d)GMP phosphotransferase, EC 2.7.4.8
   ATP + dGMP <-> ADP + dGDP  (cytosol)
   Genes: peg.1819

3. ATP:(d)GMP phosphotransferase, EC 2.7.4.8
   ATP + GMP <-> ADP + GDP  (cytosol)
   Genes: peg.1819

4. D-Glyceraldehyde-3-phosphate ketol-isomerase, EC 5.3.1.1
   Glyceraldehyde3-phosphate <-> Glycerone-phosphate  (cytosol)
   Genes: (peg.2447) or (peg.343)

5. ATP:carbamate phosphotransferase, EC 2.7.2.2
   ATP + CO2 + NH3 <-> ADP + H+ + Carbamoylphosphate  (cytosol)
   Genes: peg.39